Recon1 (opencobra/cobratoolbox): Salvage Pathway
Organism: Homo sapiens
3 reactions and 2 genes.

1. Adenine phosphoribosyltransferase, EC 2.4.2.7, 2.4.2.8
   adenine + 5-Phospho-alpha-D-ribose 1-diphosphate -> AMP + diphosphate(3-)  (cytosol)
   Genes: APRT

2. Guanine phosphoribosyltransferase, EC 2.4.2.22, 2.4.2.7, 2.4.2.8
   5-Phospho-alpha-D-ribose 1-diphosphate + guanine -> diphosphate(3-) + GMP  (cytosol)
   Genes: HPRT1

3. Hypoxanthine phosphoribosyltransferase (Hypoxanthine), EC 2.4.2.8
   5-Phospho-alpha-D-ribose 1-diphosphate + hypoxanthine -> diphosphate(3-) + IMP  (cytosol)
   Genes: HPRT1

Genes: APRT, HPRT1